# Tyrosine metabolism - Haloarcula sp. CBA1115
KEGG pathway hab00350
Organism: Haloarcula sp. CBA1115 (Prokaryotes > Archaea > Methanobacteriota > Haloarcula)
Projected from a reference pathway through KEGG orthologs, so not all of it need apply to this organism.
Class: Metabolism > Amino acid metabolism

Reactions:
- L-Tyrosine <=> 3-(4-Hydroxyphenyl)pyruvate. L-Tyrosine + 2-Oxoglutarate <=> 3-(4-Hydroxyphenyl)pyruvate + L-Glutamate (R00734, EC 2.6.1.1, 2.6.1.9). Catalysed by aspartate aminotransferase: SG26_02570, SG26_00755, SG26_11435; histidinol-phosphate aminotransferase: SG26_13365.
- L-Tyrosine => Tyramine. L-Tyrosine <=> Tyramine + CO2 (R00736, EC 4.1.1.25). Catalysed by tyrosine decarboxylase / aspartate 1-decarboxylase: SG26_04170.
- Succinate semialdehyde => Succinate. Succinate semialdehyde + NAD+ + H2O <=> Succinate + NADH + H+ (R00713, EC 1.2.1.16). Catalysed by succinate-semialdehyde dehydrogenase / glutarate-semialdehyde dehydrogenase: SG26_00710.
- Succinate semialdehyde => Succinate. Succinate semialdehyde + NADP+ + H2O <=> Succinate + NADPH + H+ (R00714, EC 1.2.1.16, 1.2.1.79). Catalysed by succinate-semialdehyde dehydrogenase / glutarate-semialdehyde dehydrogenase: SG26_00710.
